Cardiolipin Biosynthesis CL(11:0/13:0/i-16:0/i-19:0) (PW185545)

Organism: Homo sapiens
Category: Metabolic

Summary:
Cardiolipin (CL) is an important component of the inner mitochondrial membrane where it constitutes about 20% of the total lipid composition. It is essential for the optimal function of numerous enzymes that are involved in mitochondrial energy metabolism (Wikipedia). Cardiolipin biosynthesis occurs mainly in the mitochondria, but there also exists an alternative synthesis route for CDP-diacylglycerol that takes place in the endoplasmic reticulum. This second route may supplement this pathway. All membrane-localized enzymes are coloured dark green in the image. First, dihydroxyacetone phosphate (or glycerone phosphate) from glycolysis is used by the cytosolic enzyme glycerol-3-phosphate dehydrogenase [NAD(+)] to synthesize sn-glycerol 3-phosphate. Second, the mitochondrial outer membrane enzyme glycerol-3-phosphate acyltransferase esterifies an acyl-group to the sn-1 position of sn-glycerol 3-phosphate to form 1-acyl-sn-glycerol 3-phosphate (lysophosphatidic acid or LPA). Third, the enzyme 1-acyl-sn-glycerol-3-phosphate acyltransferase converts LPA into phosphatidic acid (PA or 1,2-diacyl-sn-glycerol 3-phosphate) by esterifying an acyl-group to the sn-2 position of the glycerol backbone. PA is then transferred to the inner mitochondrial membrane to continue cardiolipin synthesis. Fourth, magnesium-dependent phosphatidate cytidylyltransferase catalyzes the conversion of PA into CDP-diacylglycerol. Fifth, CDP-diacylglycerol--glycerol-3-phosphate 3-phosphatidyltransferase synthesizes phosphatidylglycerophosphate (PGP). Sixth, phosphatidylglycerophosphatase and protein-tyrosine phosphatase dephosphorylates PGP to form phosphatidylglycerol (PG). Last, cardiolipin synthase catalyzes the synthesis of cardiolipin by transferring a phosphatidyl group from a second CDP-diacylglycerol to PG. It requires a divalent metal cation cofactor.

Proteins:
Glycerol-3-phosphate dehydrogenase [NAD(+)], cytoplasmic (GPD1, P21695); 1-Acyl-sn-glycerol-3-phosphate acyltransferase epsilon (AGPAT5, Q9NUQ2); Phosphatidate cytidylyltransferase 2 (CDS2, O95674); CDP-diacylglycerol--glycerol-3-phosphate 3-phosphatidyltransferase, mitochondrial (PGS1, Q32NB8); Phosphatidylglycerophosphatase and protein-tyrosine phosphatase 1 (PTPMT1, Q8WUK0); Cardiolipin synthase (CRLS1, Q9UJA2); Glycerol-3-phosphate acyltransferase

Genes in the diagram:
GPAM

Metabolites:
CDP-DG(i-16:0/i-19:0); Coenzyme A; Cytidine monophosphate; Cytidine triphosphate; Dihydroxyacetone phosphate; Glycerol 3-phosphate; Hydrogen Ion; NAD; NADH; PG(16:0/16:0); Phosphate; Pyrophosphate; Tridecanoyl-CoA; Undecanoyl-CoA; Water

Reactions among these elements:
1. Dihydroxyacetone phosphate + NADH => Glycerol 3-phosphate + NAD; catalysed by Glycerol-3-phosphate dehydrogenase [NAD(+)], cytoplasmic (GPD1)

References:
PMID 16678169, PMID 21173190, PMID 22409430, PMID 16460752